ZS_bin_11_pep (JianfengLiu1/Biohydrogen_GEMs_iMeta): Amino Acid Metabolism
Organism: an organism or community that the file does not name
14 reactions and 5 genes.
The model file names no subsystems; reactions are grouped by the subsystem or pathway that their identifiers have in BiGG, VMH, KEGG or MetaCyc, so a group may be only a fragment of its pathway.

1. Aminopeptidase
   Gly asn L + H2O ⇌ L-Asparagine + Glycine  (cytosol)
   Genes: ZS_bin_11_GM001008

2. Aminopeptidase
   Gly asp L + H2O ⇌ L-Aspartate + Glycine  (cytosol)
   Genes: ZS_bin_11_GM001008

3. Aminopeptidase
   Ala L asp L + H2O ⇌ L-Alanine + L-Aspartate  (cytosol)
   Genes: ZS_bin_11_GM001008

4. Aminopeptidase
   H2O + H+ + Met L ala L C8H16N2O3S ⇌ L-Alanine + L-Methionine  (cytosol)
   Genes: ZS_bin_11_GM001008

5. Aminopeptidase
   Ala L glu L + H2O ⇌ L-Alanine + L-Glutamate  (cytosol)
   Genes: ZS_bin_11_GM001008

6. Aminopeptidase
   Gly glu L + H2O ⇌ L-Glutamate + Glycine  (cytosol)
   Genes: ZS_bin_11_GM001008

7. Ornithine transacetylase, EC 2.3.1.35
   N2-Acetyl-L-ornithine + L-Glutamate ⇌ N-Acetyl-L-glutamate + Ornithine  (cytosol)
   Genes: ZS_bin_11_GM001208

8. Ornithine carbamoyltransferase
   Carbamoyl phosphate + Ornithine ⇌ L-Citrulline + H+ + Phosphate  (cytosol)
   Genes: ZS_bin_11_GM000391

9. Aminopeptidase
   Gly pro L C7H12N2O3 + H2O → Glycine + H+ + L-Proline  (cytosol)
   Genes: ZS_bin_11_GM001008

10. Aminopeptidase
   Glycine-glycine-glutamine tripeptide + H2O → L-Glutamine + 2 Glycine  (cytosol)
   Genes: ZS_bin_11_GM001008

11. Histidinol-phosphatase
   H2O + L-Histidinol phosphate → L-Histidinol + Phosphate  (cytosol)

12. 5-methyltetrahydropteroyltriglutamate methyltransferase
   S-Adenosyl-L-homocysteine + H+ + 5 Methyltetrahydropteroyltri L glutamate C25H36N8O12 ⇌ S-Adenosyl-L-methionine + Tetrahydropteroyltri L glutamate C24H34N8O12  (cytosol)

13. Phosphoribosyl-ATP pyrophosphatase
   H2O + 1-(5-Phosphoribosyl)-ATP → Diphosphate + 1-(5-Phosphoribosyl)-AMP + H+  (cytosol)
   Genes: ZS_bin_11_GM001127

14. Phospho-threonine phosphatase
   H2O + L-Threonine O-3-phosphate ⇌ Phosphate + L-Threonine  (cytosol)
   Genes: ZS_bin_11_GM000787

Genes: ZS_bin_11_GM001008, ZS_bin_11_GM000391, ZS_bin_11_GM001208, ZS_bin_11_GM001127, ZS_bin_11_GM000787